EMBL GEMs Paenibacillus tuaregi Marseille P2472: Galactose metabolism
Organism: Paenibacillus tuaregi Marseille P2472
4 reactions and 2 genes.
The model file names no subsystems; reactions are grouped by the subsystem or pathway that their identifiers have in BiGG, VMH, KEGG or MetaCyc, so a group may be only a fragment of its pathway.

- Alpha-D-Galactose 1-phosphate + H+ + UTP ⇌ Diphosphate + UDPgalactose in the cytosol. Galactose 1 phosphate uridylyltransferase (EC 2.7.7.64), encoded by WP_082926823.1.
- H2O + Raffinose → D-Galactose + Sucrose in the cytosol. Raffinose galactohydrolase (EC 3.2.1.22), encoded by WP_068621951.1.
- H2O + Tryptophanyl-beta-D-glucuronide → D-Glucuronate + H+ + L-Tryptophan in the cytosol. Beta-glucuronidase (tryptophanyl), no gene assigned.
- L-Tryptophan + UDP-D-glucuronate ⇌ UDP + Tryptophanyl-beta-D-glucuronide in the cytosol. Glucuronosyltransferase (tryptophanyl), no gene assigned.